One subsystem of modelKMX_SOD (edkerk/pcSecYeastSpecies), a genome-scale metabolic model of an organism or community that the file does not name: 21468 reactions and 269 genes (part 24 of 97).
The model file names no subsystems; reactions are grouped by the subsystem or pathway that their identifiers have in BiGG, VMH, KEGG or MetaCyc, so a group may be only a fragment of its pathway.

3662. KLMA_50271_COPII_TransM_ERGL1B_sec_Sec12p_Sar1p_Sec23p_Sec24p_Bet1p_Bos1p_complex Pre budding complex forming for soluble proteins
   H2O[endoplasmic reticulum] + GTP [endoplasmic reticulum] + KLMA_50271 [endoplasmic reticulum] => H+[endoplasmic reticulum] + GDP [endoplasmic reticulum] + phosphate [endoplasmic reticulum] + KLMA_50271_COP_coated [endoplasmic reticulum]

3663. KLMA_50271_COPII_common_ERGLA_Sec12p_Sar1p_Sec23p_Sec24p_Erv29p COPII formation
   KLMA_50271_COP_coated [endoplasmic reticulum] => KLMA 50271 COP coated [cytoplasm]

3664. KLMA_50271_COPII_common_ERGLA_Ypt1p_Uso1p_bug1p_Bet3p_Bet5p_Trs20p_Trs23p_Trs31p_Trs33p COPII fusion
   H2O [cytoplasm] + GTP [cytoplasm] + KLMA 50271 COP coated [cytoplasm] => H+ [cytoplasm] + phosphate [cytoplasm] + GDP [cytoplasm] + KLMA_50271[Golgi] [Golgi]

3665. KLMA 50278 ERAD misfold sec Kar2p complex
   15 H2O[endoplasmic reticulum] + 15 ATP [endoplasmic reticulum] + KLMA_50278 [endoplasmic reticulum] => 15 H+[endoplasmic reticulum] + 15 phosphate [endoplasmic reticulum] + 15 ADP [endoplasmic reticulum] + KLMA_50278_misf [endoplasmic reticulum]

3666. KLMA 50278 cycle accumulation sec acc kar2p complex
   150 H2O[endoplasmic reticulum] + 150 ATP [endoplasmic reticulum] + KLMA_50278_misf2 [endoplasmic reticulum] => 150 H+[endoplasmic reticulum] + 150 phosphate [endoplasmic reticulum] + 150 ADP [endoplasmic reticulum] + KLMA_50278_misfolding_acc [endoplasmic reticulum]

3667. KLMA_50278_COPII_TransM_ERGL1B_sec_Sec12p_Sar1p_Sec23p_Sec24p_Bet1p_Bos1p_complex Pre budding complex forming for soluble proteins
   H2O[endoplasmic reticulum] + GTP [endoplasmic reticulum] + KLMA_50278 [endoplasmic reticulum] => H+[endoplasmic reticulum] + GDP [endoplasmic reticulum] + phosphate [endoplasmic reticulum] + KLMA_50278_COP_coated [endoplasmic reticulum]

3668. KLMA_50278_COPII_common_ERGLA_Sec12p_Sar1p_Sec23p_Sec24p_Erv29p COPII formation
   KLMA_50278_COP_coated [endoplasmic reticulum] => KLMA 50278 COP coated [cytoplasm]

3669. KLMA_50278_COPII_common_ERGLA_Ypt1p_Uso1p_bug1p_Bet3p_Bet5p_Trs20p_Trs23p_Trs31p_Trs33p COPII fusion
   H2O [cytoplasm] + GTP [cytoplasm] + KLMA 50278 COP coated [cytoplasm] => H+ [cytoplasm] + phosphate [cytoplasm] + GDP [cytoplasm] + KLMA_50278[Golgi] [Golgi]

3670. KLMA_20690_GPI_the luminal part of the protein is attached to a GPI anchor via a phosphoethanolaminethe luminal part of the protein is attached to a GPI anchor via a phosphoethanolamine_GPIR_complex
   6-O-2-O-((2-aminoethyl)phosphoryl)-alpha-D-mannosyl-(1-2)-{alpha-D-mannosyl-2-O-((2-aminoethyl)phosphoryl)-(1-2)-alpha-D-mannosyl-(1-6)-2-O-((2-aminoethyl)phosphoryl)-alpha-D-mannosyl-(1-4)-alpha-D-glucosaminyl}-O-acyl-1-phosphatidyl-1D-myo-inositol [endoplasmic reticulum] + KLMA_20690 [endoplasmic reticulum] => H2O[endoplasmic reticulum] + KLMA_20690_GPI_G1 [endoplasmic reticulum]

3671. KLMA_20690_GPI_removes the acyl chain from the inositol_Bst1p
   KLMA_20690_GPI_G1 [endoplasmic reticulum] => palmitate [endoplasmic reticulum membrane] + KLMA_20690_GPI_G2 [endoplasmic reticulum]

3672. KLMA_50284_ERNG_FLI_NG_Cwh41p_complex ER Glycan trimming I
   H2O[endoplasmic reticulum] + KLMA_50284_G3M9 [endoplasmic reticulum] => D-glucose[endoplasmic reticulum] + KLMA_50284_G2M9 [endoplasmic reticulum]

3673. KLMA_50284_ERNG_FLII_NG_Rot2p_complex ER Glycan trimming II
   H2O[endoplasmic reticulum] + KLMA_50284_G2M9 [endoplasmic reticulum] => D-glucose[endoplasmic reticulum] + KLMA_50284_G1M9 [endoplasmic reticulum]

3674. KLMA_50284_ERNG_FLIII_NG_Rot2p_complex ER Glycan trimming III
   H2O[endoplasmic reticulum] + KLMA_50284_G1M9 [endoplasmic reticulum] => D-glucose[endoplasmic reticulum] + KLMA_50284_M9 [endoplasmic reticulum]

3675. KLMA_50284_ERNG_FLIV_NG_Mns1p_complex ER demanosylation I
   H2O[endoplasmic reticulum] + KLMA_50284_M9 [endoplasmic reticulum] => D-mannose [endoplasmic reticulum] + KLMA_50284_M8 [endoplasmic reticulum]

3676. KLMA_50284_M8_COPII_TransM_ERGL1B_sec_Sec12p_Sar1p_Sec23p_Sec24p_Bet1p_Bos1p_complex Pre budding complex forming for soluble proteins
   H2O[endoplasmic reticulum] + GTP [endoplasmic reticulum] + KLMA_50284_M8 [endoplasmic reticulum] => H+[endoplasmic reticulum] + GDP [endoplasmic reticulum] + phosphate [endoplasmic reticulum] + KLMA_50284_M8_COP_coated [endoplasmic reticulum]

3677. KLMA_50284_M8_COPII_common_ERGLA_Sec12p_Sar1p_Sec23p_Sec24p_Erv29p COPII formation
   KLMA_50284_M8_COP_coated [endoplasmic reticulum] => KLMA 50284 M8 COP coated [cytoplasm]

3678. KLMA_50284_M8_COPII_common_ERGLA_Ypt1p_Uso1p_bug1p_Bet3p_Bet5p_Trs20p_Trs23p_Trs31p_Trs33p COPII fusion
   H2O [cytoplasm] + GTP [cytoplasm] + KLMA 50284 M8 COP coated [cytoplasm] => H+ [cytoplasm] + phosphate [cytoplasm] + GDP [cytoplasm] + KLMA 50284 M8[Golgi] [Golgi]

3679. KLMA 50284 M9 ERAD misfold sec Kar2p complex
   8 H2O[endoplasmic reticulum] + 8 ATP [endoplasmic reticulum] + KLMA_50284_M9 [endoplasmic reticulum] => 8 H+[endoplasmic reticulum] + 8 phosphate [endoplasmic reticulum] + 8 ADP [endoplasmic reticulum] + KLMA_50284_M9_misf [endoplasmic reticulum]

3680. KLMA_50284_M9_ER demanosylation_s_ERAD3A_sec_Mns1p_complex
   H2O[endoplasmic reticulum] + KLMA_50284_M9_misf_G1 [endoplasmic reticulum] => D-mannose [endoplasmic reticulum] + KLMA_50284_M9_misf_G2 [endoplasmic reticulum]

3681. KLMA_50284_M9_ERNG_FL_NG_Htm1p_Pdi1P complex ER demanosylation
   H2O[endoplasmic reticulum] + KLMA_50284_M9_misf_G2 [endoplasmic reticulum] => D-mannose [endoplasmic reticulum] + KLMA_50284_M9_misf_G3 [endoplasmic reticulum]

3682. KLMA 50284 M9 cycle accumulation sec acc kar2p complex
   80 H2O[endoplasmic reticulum] + 80 ATP [endoplasmic reticulum] + KLMA_50284_M9_misf2 [endoplasmic reticulum] => 80 H+[endoplasmic reticulum] + 80 phosphate [endoplasmic reticulum] + 80 ADP [endoplasmic reticulum] + KLMA_50284_M9_misfolding_acc [endoplasmic reticulum]

3683. KLMA_50290_ERNG_FLI_NG_Cwh41p_complex ER Glycan trimming I
   8 H2O[endoplasmic reticulum] + KLMA_50290_G3M9 [endoplasmic reticulum] => 8 D-glucose[endoplasmic reticulum] + KLMA_50290_G2M9 [endoplasmic reticulum]

3684. KLMA_50290_ERNG_FLII_NG_Rot2p_complex ER Glycan trimming II
   8 H2O[endoplasmic reticulum] + KLMA_50290_G2M9 [endoplasmic reticulum] => 8 D-glucose[endoplasmic reticulum] + KLMA_50290_G1M9 [endoplasmic reticulum]

3685. KLMA_50290_ERNG_FLIII_NG_Rot2p_complex ER Glycan trimming III
   8 H2O[endoplasmic reticulum] + KLMA_50290_G1M9 [endoplasmic reticulum] => 8 D-glucose[endoplasmic reticulum] + KLMA_50290_M9 [endoplasmic reticulum]

3686. KLMA_50290_ERNG_FLIV_NG_Mns1p_complex ER demanosylation I
   8 H2O[endoplasmic reticulum] + KLMA_50290_M9 [endoplasmic reticulum] => 8 D-mannose [endoplasmic reticulum] + KLMA_50290_M8 [endoplasmic reticulum]

3687. KLMA_50290_M8_COPII_TransM_ERGL1B_sec_Sec12p_Sar1p_Sec23p_Sec24p_Bet1p_Bos1p_complex Pre budding complex forming for soluble proteins
   H2O[endoplasmic reticulum] + GTP [endoplasmic reticulum] + KLMA_50290_M8 [endoplasmic reticulum] => H+[endoplasmic reticulum] + GDP [endoplasmic reticulum] + phosphate [endoplasmic reticulum] + KLMA_50290_M8_COP_coated [endoplasmic reticulum]

3688. KLMA_50290_M8_COPII_common_ERGLA_Sec12p_Sar1p_Sec23p_Sec24p_Erv29p COPII formation
   KLMA_50290_M8_COP_coated [endoplasmic reticulum] => KLMA 50290 M8 COP coated [cytoplasm]

3689. KLMA_50290_M8_COPII_common_ERGLA_Ypt1p_Uso1p_bug1p_Bet3p_Bet5p_Trs20p_Trs23p_Trs31p_Trs33p COPII fusion
   H2O [cytoplasm] + GTP [cytoplasm] + KLMA 50290 M8 COP coated [cytoplasm] => H+ [cytoplasm] + phosphate [cytoplasm] + GDP [cytoplasm] + KLMA 50290 M8[Golgi] [Golgi]

3690. KLMA 50290 M9 ERAD misfold sec Kar2p complex
   36 H2O[endoplasmic reticulum] + 36 ATP [endoplasmic reticulum] + KLMA_50290_M9 [endoplasmic reticulum] => 36 H+[endoplasmic reticulum] + 36 phosphate [endoplasmic reticulum] + 36 ADP [endoplasmic reticulum] + KLMA_50290_M9_misf [endoplasmic reticulum]

3691. KLMA_50290_M9_ER demanosylation_s_ERAD3A_sec_Mns1p_complex
   8 H2O[endoplasmic reticulum] + KLMA_50290_M9_misf_G1 [endoplasmic reticulum] => 8 D-mannose [endoplasmic reticulum] + KLMA_50290_M9_misf_G2 [endoplasmic reticulum]

3692. KLMA_50290_M9_ERNG_FL_NG_Htm1p_Pdi1P complex ER demanosylation
   8 H2O[endoplasmic reticulum] + KLMA_50290_M9_misf_G2 [endoplasmic reticulum] => 8 D-mannose [endoplasmic reticulum] + KLMA_50290_M9_misf_G3 [endoplasmic reticulum]

3693. KLMA 50290 M9 cycle accumulation sec acc kar2p complex
   360 H2O[endoplasmic reticulum] + 360 ATP [endoplasmic reticulum] + KLMA_50290_M9_misf2 [endoplasmic reticulum] => 360 H+[endoplasmic reticulum] + 360 phosphate [endoplasmic reticulum] + 360 ADP [endoplasmic reticulum] + KLMA_50290_M9_misfolding_acc [endoplasmic reticulum]

3694. KLMA_50327_OG_M1_ERNG_FLI_NG_Cwh41p_complex ER Glycan trimming I
   5 H2O[endoplasmic reticulum] + KLMA_50327_OG_M1_G3M9 [endoplasmic reticulum] => 5 D-glucose[endoplasmic reticulum] + KLMA_50327_OG_M1_G2M9 [endoplasmic reticulum]

3695. KLMA_50327_OG_M1_ERNG_FLII_NG_Rot2p_complex ER Glycan trimming II
   5 H2O[endoplasmic reticulum] + KLMA_50327_OG_M1_G2M9 [endoplasmic reticulum] => 5 D-glucose[endoplasmic reticulum] + KLMA_50327_OG_M1_G1M9 [endoplasmic reticulum]

3696. KLMA_50327_OG_M1_ERNG_FLIII_NG_Rot2p_complex ER Glycan trimming III
   5 H2O[endoplasmic reticulum] + KLMA_50327_OG_M1_G1M9 [endoplasmic reticulum] => 5 D-glucose[endoplasmic reticulum] + KLMA_50327_OG_M1_M9 [endoplasmic reticulum]

3697. KLMA_50327_OG_M1_ERNG_FLIV_NG_Mns1p_complex ER demanosylation I
   5 H2O[endoplasmic reticulum] + KLMA_50327_OG_M1_M9 [endoplasmic reticulum] => 5 D-mannose [endoplasmic reticulum] + KLMA_50327_OG_M1_M8 [endoplasmic reticulum]

3698. KLMA_50327_OG_M1_M8_COPII_TransM_ERGL1B_sec_Sec12p_Sar1p_Sec23p_Sec24p_Bet1p_Bos1p_complex Pre budding complex forming for soluble proteins
   H2O[endoplasmic reticulum] + GTP [endoplasmic reticulum] + KLMA_50327_OG_M1_M8 [endoplasmic reticulum] => H+[endoplasmic reticulum] + GDP [endoplasmic reticulum] + phosphate [endoplasmic reticulum] + KLMA_50327_OG_M1_M8_COP_coated [endoplasmic reticulum]

3699. KLMA_50327_OG_M1_M8_COPII_common_ERGLA_Sec12p_Sar1p_Sec23p_Sec24p_Erv29p COPII formation
   KLMA_50327_OG_M1_M8_COP_coated [endoplasmic reticulum] => KLMA 50327 OG M1 M8 COP coated [cytoplasm]

3700. KLMA_50327_OG_M1_M8_COPII_common_ERGLA_Ypt1p_Uso1p_bug1p_Bet3p_Bet5p_Trs20p_Trs23p_Trs31p_Trs33p COPII fusion
   H2O [cytoplasm] + GTP [cytoplasm] + KLMA 50327 OG M1 M8 COP coated [cytoplasm] => H+ [cytoplasm] + phosphate [cytoplasm] + GDP [cytoplasm] + KLMA 50327 OG M1 M8[Golgi] [Golgi]

3701. KLMA 50327 OG M1 M9 ERAD misfold sec Kar2p complex
   15 H2O[endoplasmic reticulum] + 15 ATP [endoplasmic reticulum] + KLMA_50327_OG_M1_M9 [endoplasmic reticulum] => 15 H+[endoplasmic reticulum] + 15 phosphate [endoplasmic reticulum] + 15 ADP [endoplasmic reticulum] + KLMA_50327_OG_M1_M9_misf [endoplasmic reticulum]

3702. KLMA_50327_OG_M1_M9_ER demanosylation_s_ERAD3A_sec_Mns1p_complex
   5 H2O[endoplasmic reticulum] + KLMA_50327_OG_M1_M9_misf_G1 [endoplasmic reticulum] => 5 D-mannose [endoplasmic reticulum] + KLMA_50327_OG_M1_M9_misf_G2 [endoplasmic reticulum]

3703. KLMA_50327_OG_M1_M9_ERNG_FL_NG_Htm1p_Pdi1P complex ER demanosylation
   5 H2O[endoplasmic reticulum] + KLMA_50327_OG_M1_M9_misf_G2 [endoplasmic reticulum] => 5 D-mannose [endoplasmic reticulum] + KLMA_50327_OG_M1_M9_misf_G3 [endoplasmic reticulum]

3704. KLMA 50327 OG M1 M9 cycle accumulation sec acc kar2p complex
   150 H2O[endoplasmic reticulum] + 150 ATP [endoplasmic reticulum] + KLMA_50327_OG_M1_M9_misf2 [endoplasmic reticulum] => 150 H+[endoplasmic reticulum] + 150 phosphate [endoplasmic reticulum] + 150 ADP [endoplasmic reticulum] + KLMA_50327_OG_M1_M9_misfolding_acc [endoplasmic reticulum]

3705. KLMA 50332 ERAD misfold sec Kar2p complex
   15 H2O[endoplasmic reticulum] + 15 ATP [endoplasmic reticulum] + KLMA_50332 [endoplasmic reticulum] => 15 H+[endoplasmic reticulum] + 15 phosphate [endoplasmic reticulum] + 15 ADP [endoplasmic reticulum] + KLMA_50332_misf [endoplasmic reticulum]

3706. KLMA 50332 cycle accumulation sec acc kar2p complex
   150 H2O[endoplasmic reticulum] + 150 ATP [endoplasmic reticulum] + KLMA_50332_misf2 [endoplasmic reticulum] => 150 H+[endoplasmic reticulum] + 150 phosphate [endoplasmic reticulum] + 150 ADP [endoplasmic reticulum] + KLMA_50332_misfolding_acc [endoplasmic reticulum]

3707. KLMA_50332_COPII_TransM_ERGL1B_sec_Sec12p_Sar1p_Sec23p_Sec24p_Bet1p_Bos1p_complex Pre budding complex forming for soluble proteins
   H2O[endoplasmic reticulum] + GTP [endoplasmic reticulum] + KLMA_50332 [endoplasmic reticulum] => H+[endoplasmic reticulum] + GDP [endoplasmic reticulum] + phosphate [endoplasmic reticulum] + KLMA_50332_COP_coated [endoplasmic reticulum]

3708. KLMA_50332_COPII_common_ERGLA_Sec12p_Sar1p_Sec23p_Sec24p_Erv29p COPII formation
   KLMA_50332_COP_coated [endoplasmic reticulum] => KLMA 50332 COP coated [cytoplasm]

3709. KLMA_50332_COPII_common_ERGLA_Ypt1p_Uso1p_bug1p_Bet3p_Bet5p_Trs20p_Trs23p_Trs31p_Trs33p COPII fusion
   H2O [cytoplasm] + GTP [cytoplasm] + KLMA 50332 COP coated [cytoplasm] => H+ [cytoplasm] + phosphate [cytoplasm] + GDP [cytoplasm] + KLMA_50332[Golgi] [Golgi]

3710. KLMA 50360 ERAD misfold sec Kar2p complex
   14 H2O[endoplasmic reticulum] + 14 ATP [endoplasmic reticulum] + KLMA_50360 [endoplasmic reticulum] => 14 H+[endoplasmic reticulum] + 14 phosphate [endoplasmic reticulum] + 14 ADP [endoplasmic reticulum] + KLMA_50360_misf [endoplasmic reticulum]

3711. KLMA 50360 cycle accumulation sec acc kar2p complex
   140 H2O[endoplasmic reticulum] + 140 ATP [endoplasmic reticulum] + KLMA_50360_misf2 [endoplasmic reticulum] => 140 H+[endoplasmic reticulum] + 140 phosphate [endoplasmic reticulum] + 140 ADP [endoplasmic reticulum] + KLMA_50360_misfolding_acc [endoplasmic reticulum]

3712. KLMA_50360_COPII_TransM_ERGL1B_sec_Sec12p_Sar1p_Sec23p_Sec24p_Bet1p_Bos1p_complex Pre budding complex forming for soluble proteins
   H2O[endoplasmic reticulum] + GTP [endoplasmic reticulum] + KLMA_50360 [endoplasmic reticulum] => H+[endoplasmic reticulum] + GDP [endoplasmic reticulum] + phosphate [endoplasmic reticulum] + KLMA_50360_COP_coated [endoplasmic reticulum]

3713. KLMA_50360_COPII_common_ERGLA_Sec12p_Sar1p_Sec23p_Sec24p_Erv29p COPII formation
   KLMA_50360_COP_coated [endoplasmic reticulum] => KLMA 50360 COP coated [cytoplasm]

3714. KLMA_50360_COPII_common_ERGLA_Ypt1p_Uso1p_bug1p_Bet3p_Bet5p_Trs20p_Trs23p_Trs31p_Trs33p COPII fusion
   H2O [cytoplasm] + GTP [cytoplasm] + KLMA 50360 COP coated [cytoplasm] => H+ [cytoplasm] + phosphate [cytoplasm] + GDP [cytoplasm] + KLMA_50360[Golgi] [Golgi]

3715. KLMA 50361 ERAD misfold sec Kar2p complex
   14 H2O[endoplasmic reticulum] + 14 ATP [endoplasmic reticulum] + KLMA_50361 [endoplasmic reticulum] => 14 H+[endoplasmic reticulum] + 14 phosphate [endoplasmic reticulum] + 14 ADP [endoplasmic reticulum] + KLMA_50361_misf [endoplasmic reticulum]

3716. KLMA 50361 cycle accumulation sec acc kar2p complex
   140 H2O[endoplasmic reticulum] + 140 ATP [endoplasmic reticulum] + KLMA_50361_misf2 [endoplasmic reticulum] => 140 H+[endoplasmic reticulum] + 140 phosphate [endoplasmic reticulum] + 140 ADP [endoplasmic reticulum] + KLMA_50361_misfolding_acc [endoplasmic reticulum]

3717. KLMA_50361_COPII_TransM_ERGL1B_sec_Sec12p_Sar1p_Sec23p_Sec24p_Bet1p_Bos1p_complex Pre budding complex forming for soluble proteins
   H2O[endoplasmic reticulum] + GTP [endoplasmic reticulum] + KLMA_50361 [endoplasmic reticulum] => H+[endoplasmic reticulum] + GDP [endoplasmic reticulum] + phosphate [endoplasmic reticulum] + KLMA_50361_COP_coated [endoplasmic reticulum]

3718. KLMA_50361_COPII_common_ERGLA_Sec12p_Sar1p_Sec23p_Sec24p_Erv29p COPII formation
   KLMA_50361_COP_coated [endoplasmic reticulum] => KLMA 50361 COP coated [cytoplasm]

3719. KLMA_50361_COPII_common_ERGLA_Ypt1p_Uso1p_bug1p_Bet3p_Bet5p_Trs20p_Trs23p_Trs31p_Trs33p COPII fusion
   H2O [cytoplasm] + GTP [cytoplasm] + KLMA 50361 COP coated [cytoplasm] => H+ [cytoplasm] + phosphate [cytoplasm] + GDP [cytoplasm] + KLMA_50361[Golgi] [Golgi]

3720. KLMA 50362 ERAD misfold sec Kar2p complex
   11 H2O[endoplasmic reticulum] + 11 ATP [endoplasmic reticulum] + KLMA_50362 [endoplasmic reticulum] => 11 H+[endoplasmic reticulum] + 11 phosphate [endoplasmic reticulum] + 11 ADP [endoplasmic reticulum] + KLMA_50362_misf [endoplasmic reticulum]

3721. KLMA 50362 cycle accumulation sec acc kar2p complex
   110 H2O[endoplasmic reticulum] + 110 ATP [endoplasmic reticulum] + KLMA_50362_misf2 [endoplasmic reticulum] => 110 H+[endoplasmic reticulum] + 110 phosphate [endoplasmic reticulum] + 110 ADP [endoplasmic reticulum] + KLMA_50362_misfolding_acc [endoplasmic reticulum]

3722. KLMA_50362_COPII_TransM_ERGL1B_sec_Sec12p_Sar1p_Sec23p_Sec24p_Bet1p_Bos1p_complex Pre budding complex forming for soluble proteins
   H2O[endoplasmic reticulum] + GTP [endoplasmic reticulum] + KLMA_50362 [endoplasmic reticulum] => H+[endoplasmic reticulum] + GDP [endoplasmic reticulum] + phosphate [endoplasmic reticulum] + KLMA_50362_COP_coated [endoplasmic reticulum]

3723. KLMA_50362_COPII_common_ERGLA_Sec12p_Sar1p_Sec23p_Sec24p_Erv29p COPII formation
   KLMA_50362_COP_coated [endoplasmic reticulum] => KLMA 50362 COP coated [cytoplasm]

3724. KLMA_50362_COPII_common_ERGLA_Ypt1p_Uso1p_bug1p_Bet3p_Bet5p_Trs20p_Trs23p_Trs31p_Trs33p COPII fusion
   H2O [cytoplasm] + GTP [cytoplasm] + KLMA 50362 COP coated [cytoplasm] => H+ [cytoplasm] + phosphate [cytoplasm] + GDP [cytoplasm] + KLMA_50362[Golgi] [Golgi]

3725. KLMA 50363 ERAD misfold sec Kar2p complex
   14 H2O[endoplasmic reticulum] + 14 ATP [endoplasmic reticulum] + KLMA_50363 [endoplasmic reticulum] => 14 H+[endoplasmic reticulum] + 14 phosphate [endoplasmic reticulum] + 14 ADP [endoplasmic reticulum] + KLMA_50363_misf [endoplasmic reticulum]

3726. KLMA 50363 cycle accumulation sec acc kar2p complex
   140 H2O[endoplasmic reticulum] + 140 ATP [endoplasmic reticulum] + KLMA_50363_misf2 [endoplasmic reticulum] => 140 H+[endoplasmic reticulum] + 140 phosphate [endoplasmic reticulum] + 140 ADP [endoplasmic reticulum] + KLMA_50363_misfolding_acc [endoplasmic reticulum]

3727. KLMA_50363_COPII_TransM_ERGL1B_sec_Sec12p_Sar1p_Sec23p_Sec24p_Bet1p_Bos1p_complex Pre budding complex forming for soluble proteins
   H2O[endoplasmic reticulum] + GTP [endoplasmic reticulum] + KLMA_50363 [endoplasmic reticulum] => H+[endoplasmic reticulum] + GDP [endoplasmic reticulum] + phosphate [endoplasmic reticulum] + KLMA_50363_COP_coated [endoplasmic reticulum]

3728. KLMA_50363_COPII_common_ERGLA_Sec12p_Sar1p_Sec23p_Sec24p_Erv29p COPII formation
   KLMA_50363_COP_coated [endoplasmic reticulum] => KLMA 50363 COP coated [cytoplasm]

3729. KLMA_50363_COPII_common_ERGLA_Ypt1p_Uso1p_bug1p_Bet3p_Bet5p_Trs20p_Trs23p_Trs31p_Trs33p COPII fusion
   H2O [cytoplasm] + GTP [cytoplasm] + KLMA 50363 COP coated [cytoplasm] => H+ [cytoplasm] + phosphate [cytoplasm] + GDP [cytoplasm] + KLMA_50363[Golgi] [Golgi]

3730. KLMA 50364 ERAD misfold sec Kar2p complex
   14 H2O[endoplasmic reticulum] + 14 ATP [endoplasmic reticulum] + KLMA_50364 [endoplasmic reticulum] => 14 H+[endoplasmic reticulum] + 14 phosphate [endoplasmic reticulum] + 14 ADP [endoplasmic reticulum] + KLMA_50364_misf [endoplasmic reticulum]

3731. KLMA 50364 cycle accumulation sec acc kar2p complex
   140 H2O[endoplasmic reticulum] + 140 ATP [endoplasmic reticulum] + KLMA_50364_misf2 [endoplasmic reticulum] => 140 H+[endoplasmic reticulum] + 140 phosphate [endoplasmic reticulum] + 140 ADP [endoplasmic reticulum] + KLMA_50364_misfolding_acc [endoplasmic reticulum]

3732. KLMA_50364_COPII_TransM_ERGL1B_sec_Sec12p_Sar1p_Sec23p_Sec24p_Bet1p_Bos1p_complex Pre budding complex forming for soluble proteins
   H2O[endoplasmic reticulum] + GTP [endoplasmic reticulum] + KLMA_50364 [endoplasmic reticulum] => H+[endoplasmic reticulum] + GDP [endoplasmic reticulum] + phosphate [endoplasmic reticulum] + KLMA_50364_COP_coated [endoplasmic reticulum]

3733. KLMA_50364_COPII_common_ERGLA_Sec12p_Sar1p_Sec23p_Sec24p_Erv29p COPII formation
   KLMA_50364_COP_coated [endoplasmic reticulum] => KLMA 50364 COP coated [cytoplasm]

3734. KLMA_50364_COPII_common_ERGLA_Ypt1p_Uso1p_bug1p_Bet3p_Bet5p_Trs20p_Trs23p_Trs31p_Trs33p COPII fusion
   H2O [cytoplasm] + GTP [cytoplasm] + KLMA 50364 COP coated [cytoplasm] => H+ [cytoplasm] + phosphate [cytoplasm] + GDP [cytoplasm] + KLMA_50364[Golgi] [Golgi]

3735. KLMA_50368_OG_M1_ERNG_FLI_NG_Cwh41p_complex ER Glycan trimming I
   11 H2O[endoplasmic reticulum] + KLMA_50368_OG_M1_G3M9 [endoplasmic reticulum] => 11 D-glucose[endoplasmic reticulum] + KLMA_50368_OG_M1_G2M9 [endoplasmic reticulum]

3736. KLMA_50368_OG_M1_ERNG_FLII_NG_Rot2p_complex ER Glycan trimming II
   11 H2O[endoplasmic reticulum] + KLMA_50368_OG_M1_G2M9 [endoplasmic reticulum] => 11 D-glucose[endoplasmic reticulum] + KLMA_50368_OG_M1_G1M9 [endoplasmic reticulum]

3737. KLMA_50368_OG_M1_ERNG_FLIII_NG_Rot2p_complex ER Glycan trimming III
   11 H2O[endoplasmic reticulum] + KLMA_50368_OG_M1_G1M9 [endoplasmic reticulum] => 11 D-glucose[endoplasmic reticulum] + KLMA_50368_OG_M1_M9 [endoplasmic reticulum]

3738. KLMA_50368_OG_M1_ERNG_FLIV_NG_Mns1p_complex ER demanosylation I
   11 H2O[endoplasmic reticulum] + KLMA_50368_OG_M1_M9 [endoplasmic reticulum] => 11 D-mannose [endoplasmic reticulum] + KLMA_50368_OG_M1_M8 [endoplasmic reticulum]

3739. KLMA_50368_OG_M1_M8_COPII_TransM_ERGL1B_sec_Sec12p_Sar1p_Sec23p_Sec24p_Bet1p_Bos1p_complex Pre budding complex forming for soluble proteins
   H2O[endoplasmic reticulum] + GTP [endoplasmic reticulum] + KLMA_50368_OG_M1_M8 [endoplasmic reticulum] => H+[endoplasmic reticulum] + GDP [endoplasmic reticulum] + phosphate [endoplasmic reticulum] + KLMA_50368_OG_M1_M8_COP_coated [endoplasmic reticulum]

3740. KLMA_50368_OG_M1_M8_COPII_common_ERGLA_Sec12p_Sar1p_Sec23p_Sec24p_Erv29p COPII formation
   KLMA_50368_OG_M1_M8_COP_coated [endoplasmic reticulum] => KLMA 50368 OG M1 M8 COP coated [cytoplasm]

3741. KLMA_50368_OG_M1_M8_COPII_common_ERGLA_Ypt1p_Uso1p_bug1p_Bet3p_Bet5p_Trs20p_Trs23p_Trs31p_Trs33p COPII fusion
   H2O [cytoplasm] + GTP [cytoplasm] + KLMA 50368 OG M1 M8 COP coated [cytoplasm] => H+ [cytoplasm] + phosphate [cytoplasm] + GDP [cytoplasm] + KLMA 50368 OG M1 M8[Golgi] [Golgi]

3742. KLMA 50368 OG M1 M9 ERAD misfold sec Kar2p complex
   46 H2O[endoplasmic reticulum] + 46 ATP [endoplasmic reticulum] + KLMA_50368_OG_M1_M9 [endoplasmic reticulum] => 46 H+[endoplasmic reticulum] + 46 phosphate [endoplasmic reticulum] + 46 ADP [endoplasmic reticulum] + KLMA_50368_OG_M1_M9_misf [endoplasmic reticulum]

3743. KLMA_30107_GPI_the luminal part of the protein is attached to a GPI anchor via a phosphoethanolaminethe luminal part of the protein is attached to a GPI anchor via a phosphoethanolamine_GPIR_complex
   6-O-2-O-((2-aminoethyl)phosphoryl)-alpha-D-mannosyl-(1-2)-{alpha-D-mannosyl-2-O-((2-aminoethyl)phosphoryl)-(1-2)-alpha-D-mannosyl-(1-6)-2-O-((2-aminoethyl)phosphoryl)-alpha-D-mannosyl-(1-4)-alpha-D-glucosaminyl}-O-acyl-1-phosphatidyl-1D-myo-inositol [endoplasmic reticulum] + KLMA_30107 [endoplasmic reticulum] => H2O[endoplasmic reticulum] + KLMA_30107_GPI_G1 [endoplasmic reticulum]

3744. KLMA_30107_GPI_removes the acyl chain from the inositol_Bst1p
   KLMA_30107_GPI_G1 [endoplasmic reticulum] => palmitate [endoplasmic reticulum membrane] + KLMA_30107_GPI_G2 [endoplasmic reticulum]

3745. KLMA_50368_OG_M1_M9_ER demanosylation_s_ERAD3A_sec_Mns1p_complex
   11 H2O[endoplasmic reticulum] + KLMA_50368_OG_M1_M9_misf_G1 [endoplasmic reticulum] => 11 D-mannose [endoplasmic reticulum] + KLMA_50368_OG_M1_M9_misf_G2 [endoplasmic reticulum]

3746. KLMA_50368_OG_M1_M9_ERNG_FL_NG_Htm1p_Pdi1P complex ER demanosylation
   11 H2O[endoplasmic reticulum] + KLMA_50368_OG_M1_M9_misf_G2 [endoplasmic reticulum] => 11 D-mannose [endoplasmic reticulum] + KLMA_50368_OG_M1_M9_misf_G3 [endoplasmic reticulum]

3747. KLMA 50368 OG M1 M9 cycle accumulation sec acc kar2p complex
   460 H2O[endoplasmic reticulum] + 460 ATP [endoplasmic reticulum] + KLMA_50368_OG_M1_M9_misf2 [endoplasmic reticulum] => 460 H+[endoplasmic reticulum] + 460 phosphate [endoplasmic reticulum] + 460 ADP [endoplasmic reticulum] + KLMA_50368_OG_M1_M9_misfolding_acc [endoplasmic reticulum]

3748. KLMA_50381_ERNG_FLI_NG_Cwh41p_complex ER Glycan trimming I
   3 H2O[endoplasmic reticulum] + KLMA_50381_G3M9 [endoplasmic reticulum] => 3 D-glucose[endoplasmic reticulum] + KLMA_50381_G2M9 [endoplasmic reticulum]

3749. KLMA_50381_ERNG_FLII_NG_Rot2p_complex ER Glycan trimming II
   3 H2O[endoplasmic reticulum] + KLMA_50381_G2M9 [endoplasmic reticulum] => 3 D-glucose[endoplasmic reticulum] + KLMA_50381_G1M9 [endoplasmic reticulum]

3750. KLMA_50381_ERNG_FLIII_NG_Rot2p_complex ER Glycan trimming III
   3 H2O[endoplasmic reticulum] + KLMA_50381_G1M9 [endoplasmic reticulum] => 3 D-glucose[endoplasmic reticulum] + KLMA_50381_M9 [endoplasmic reticulum]

3751. KLMA_50381_ERNG_FLIV_NG_Mns1p_complex ER demanosylation I
   3 H2O[endoplasmic reticulum] + KLMA_50381_M9 [endoplasmic reticulum] => 3 D-mannose [endoplasmic reticulum] + KLMA_50381_M8 [endoplasmic reticulum]

3752. KLMA_50381_M8_COPII_TransM_ERGL1B_sec_Sec12p_Sar1p_Sec23p_Sec24p_Bet1p_Bos1p_complex Pre budding complex forming for soluble proteins
   H2O[endoplasmic reticulum] + GTP [endoplasmic reticulum] + KLMA_50381_M8 [endoplasmic reticulum] => H+[endoplasmic reticulum] + GDP [endoplasmic reticulum] + phosphate [endoplasmic reticulum] + KLMA_50381_M8_COP_coated [endoplasmic reticulum]

3753. KLMA_50381_M8_COPII_common_ERGLA_Sec12p_Sar1p_Sec23p_Sec24p_Erv29p COPII formation
   KLMA_50381_M8_COP_coated [endoplasmic reticulum] => KLMA 50381 M8 COP coated [cytoplasm]

3754. KLMA_50381_M8_COPII_common_ERGLA_Ypt1p_Uso1p_bug1p_Bet3p_Bet5p_Trs20p_Trs23p_Trs31p_Trs33p COPII fusion
   H2O [cytoplasm] + GTP [cytoplasm] + KLMA 50381 M8 COP coated [cytoplasm] => H+ [cytoplasm] + phosphate [cytoplasm] + GDP [cytoplasm] + KLMA 50381 M8[Golgi] [Golgi]

3755. KLMA 50381 M9 ERAD misfold sec Kar2p complex
   16 H2O[endoplasmic reticulum] + 16 ATP [endoplasmic reticulum] + KLMA_50381_M9 [endoplasmic reticulum] => 16 H+[endoplasmic reticulum] + 16 phosphate [endoplasmic reticulum] + 16 ADP [endoplasmic reticulum] + KLMA_50381_M9_misf [endoplasmic reticulum]

3756. KLMA_50381_M9_ER demanosylation_s_ERAD3A_sec_Mns1p_complex
   3 H2O[endoplasmic reticulum] + KLMA_50381_M9_misf_G1 [endoplasmic reticulum] => 3 D-mannose [endoplasmic reticulum] + KLMA_50381_M9_misf_G2 [endoplasmic reticulum]

3757. KLMA_50381_M9_ERNG_FL_NG_Htm1p_Pdi1P complex ER demanosylation
   3 H2O[endoplasmic reticulum] + KLMA_50381_M9_misf_G2 [endoplasmic reticulum] => 3 D-mannose [endoplasmic reticulum] + KLMA_50381_M9_misf_G3 [endoplasmic reticulum]

3758. KLMA 50381 M9 cycle accumulation sec acc kar2p complex
   160 H2O[endoplasmic reticulum] + 160 ATP [endoplasmic reticulum] + KLMA_50381_M9_misf2 [endoplasmic reticulum] => 160 H+[endoplasmic reticulum] + 160 phosphate [endoplasmic reticulum] + 160 ADP [endoplasmic reticulum] + KLMA_50381_M9_misfolding_acc [endoplasmic reticulum]

3759. KLMA 50390 OG M1 ERAD misfold sec Kar2p complex
   11 H2O[endoplasmic reticulum] + 11 ATP [endoplasmic reticulum] + KLMA_50390_OG_M1 [endoplasmic reticulum] => 11 H+[endoplasmic reticulum] + 11 phosphate [endoplasmic reticulum] + 11 ADP [endoplasmic reticulum] + KLMA_50390_OG_M1_misf [endoplasmic reticulum]

3760. KLMA 50390 OG M1 cycle accumulation sec acc kar2p complex
   110 H2O[endoplasmic reticulum] + 110 ATP [endoplasmic reticulum] + KLMA_50390_OG_M1_misf2 [endoplasmic reticulum] => 110 H+[endoplasmic reticulum] + 110 phosphate [endoplasmic reticulum] + 110 ADP [endoplasmic reticulum] + KLMA_50390_OG_M1_misfolding_acc [endoplasmic reticulum]

3761. KLMA_50390_OG_M1_COPII_TransM_ERGL1B_sec_Sec12p_Sar1p_Sec23p_Sec24p_Bet1p_Bos1p_complex Pre budding complex forming for soluble proteins
   H2O[endoplasmic reticulum] + GTP [endoplasmic reticulum] + KLMA_50390_OG_M1 [endoplasmic reticulum] => H+[endoplasmic reticulum] + GDP [endoplasmic reticulum] + phosphate [endoplasmic reticulum] + KLMA_50390_OG_M1_COP_coated [endoplasmic reticulum]

3762. KLMA_50390_OG_M1_COPII_common_ERGLA_Sec12p_Sar1p_Sec23p_Sec24p_Erv29p COPII formation
   KLMA_50390_OG_M1_COP_coated [endoplasmic reticulum] => KLMA 50390 OG M1 COP coated [cytoplasm]

3763. KLMA_50390_OG_M1_COPII_common_ERGLA_Ypt1p_Uso1p_bug1p_Bet3p_Bet5p_Trs20p_Trs23p_Trs31p_Trs33p COPII fusion
   H2O [cytoplasm] + GTP [cytoplasm] + KLMA 50390 OG M1 COP coated [cytoplasm] => H+ [cytoplasm] + phosphate [cytoplasm] + GDP [cytoplasm] + KLMA 50390 OG M1[Golgi] [Golgi]

3764. KLMA 50396 ERAD misfold sec Kar2p complex
   9 H2O[endoplasmic reticulum] + 9 ATP [endoplasmic reticulum] + KLMA_50396 [endoplasmic reticulum] => 9 H+[endoplasmic reticulum] + 9 phosphate [endoplasmic reticulum] + 9 ADP [endoplasmic reticulum] + KLMA_50396_misf [endoplasmic reticulum]

3765. KLMA 50396 cycle accumulation sec acc kar2p complex
   90 H2O[endoplasmic reticulum] + 90 ATP [endoplasmic reticulum] + KLMA_50396_misf2 [endoplasmic reticulum] => 90 H+[endoplasmic reticulum] + 90 phosphate [endoplasmic reticulum] + 90 ADP [endoplasmic reticulum] + KLMA_50396_misfolding_acc [endoplasmic reticulum]

3766. KLMA_50396_COPII_TransM_ERGL1B_sec_Sec12p_Sar1p_Sec23p_Sec24p_Bet1p_Bos1p_complex Pre budding complex forming for soluble proteins
   H2O[endoplasmic reticulum] + GTP [endoplasmic reticulum] + KLMA_50396 [endoplasmic reticulum] => H+[endoplasmic reticulum] + GDP [endoplasmic reticulum] + phosphate [endoplasmic reticulum] + KLMA_50396_COP_coated [endoplasmic reticulum]

3767. KLMA_50396_COPII_common_ERGLA_Sec12p_Sar1p_Sec23p_Sec24p_Erv29p COPII formation
   KLMA_50396_COP_coated [endoplasmic reticulum] => KLMA 50396 COP coated [cytoplasm]

3768. KLMA_50396_COPII_common_ERGLA_Ypt1p_Uso1p_bug1p_Bet3p_Bet5p_Trs20p_Trs23p_Trs31p_Trs33p COPII fusion
   H2O [cytoplasm] + GTP [cytoplasm] + KLMA 50396 COP coated [cytoplasm] => H+ [cytoplasm] + phosphate [cytoplasm] + GDP [cytoplasm] + KLMA_50396[Golgi] [Golgi]

3769. KLMA_50412_ERNG_FLI_NG_Cwh41p_complex ER Glycan trimming I
   2 H2O[endoplasmic reticulum] + KLMA_50412_G3M9 [endoplasmic reticulum] => 2 D-glucose[endoplasmic reticulum] + KLMA_50412_G2M9 [endoplasmic reticulum]

3770. KLMA_50412_ERNG_FLII_NG_Rot2p_complex ER Glycan trimming II
   2 H2O[endoplasmic reticulum] + KLMA_50412_G2M9 [endoplasmic reticulum] => 2 D-glucose[endoplasmic reticulum] + KLMA_50412_G1M9 [endoplasmic reticulum]

3771. KLMA_50412_ERNG_FLIII_NG_Rot2p_complex ER Glycan trimming III
   2 H2O[endoplasmic reticulum] + KLMA_50412_G1M9 [endoplasmic reticulum] => 2 D-glucose[endoplasmic reticulum] + KLMA_50412_M9 [endoplasmic reticulum]

3772. KLMA_50412_ERNG_FLIV_NG_Mns1p_complex ER demanosylation I
   2 H2O[endoplasmic reticulum] + KLMA_50412_M9 [endoplasmic reticulum] => 2 D-mannose [endoplasmic reticulum] + KLMA_50412_M8 [endoplasmic reticulum]

3773. KLMA_50412_M8_s_COPII_normal_ERGL1A_sec_Sec12p_Sar1p_Sec23p_Sec24p_Erv29p_Bet1p_Bos1p_complex Pre budding complex forming for soluble proteins
   H2O[endoplasmic reticulum] + GTP [endoplasmic reticulum] + KLMA_50412_M8 [endoplasmic reticulum] => H+[endoplasmic reticulum] + GDP [endoplasmic reticulum] + phosphate [endoplasmic reticulum] + KLMA_50412_M8_COP_coated [endoplasmic reticulum]

3774. KLMA_50412_M8_COPII_common_ERGLA_Sec12p_Sar1p_Sec23p_Sec24p_Erv29p COPII formation
   KLMA_50412_M8_COP_coated [endoplasmic reticulum] => KLMA 50412 M8 COP coated [cytoplasm]

3775. KLMA_50412_M8_COPII_common_ERGLA_Ypt1p_Uso1p_bug1p_Bet3p_Bet5p_Trs20p_Trs23p_Trs31p_Trs33p COPII fusion
   H2O [cytoplasm] + GTP [cytoplasm] + KLMA 50412 M8 COP coated [cytoplasm] => H+ [cytoplasm] + phosphate [cytoplasm] + GDP [cytoplasm] + KLMA 50412 M8[Golgi] [Golgi]

3776. KLMA 50412 M9 ERAD misfold sec Kar2p complex
   6 H2O[endoplasmic reticulum] + 6 ATP [endoplasmic reticulum] + KLMA_50412_M9 [endoplasmic reticulum] => 6 H+[endoplasmic reticulum] + 6 phosphate [endoplasmic reticulum] + 6 ADP [endoplasmic reticulum] + KLMA_50412_M9_misf [endoplasmic reticulum]

3777. KLMA_50412_M9_ER demanosylation_s_ERAD3A_sec_Mns1p_complex
   2 H2O[endoplasmic reticulum] + KLMA_50412_M9_misf_G1 [endoplasmic reticulum] => 2 D-mannose [endoplasmic reticulum] + KLMA_50412_M9_misf_G2 [endoplasmic reticulum]

3778. KLMA_50412_M9_ERNG_FL_NG_Htm1p_Pdi1P complex ER demanosylation
   2 H2O[endoplasmic reticulum] + KLMA_50412_M9_misf_G2 [endoplasmic reticulum] => 2 D-mannose [endoplasmic reticulum] + KLMA_50412_M9_misf_G3 [endoplasmic reticulum]

3779. KLMA 50412 M9 cycle accumulation sec acc kar2p complex
   60 H2O[endoplasmic reticulum] + 60 ATP [endoplasmic reticulum] + KLMA_50412_M9_misf2 [endoplasmic reticulum] => 60 H+[endoplasmic reticulum] + 60 phosphate [endoplasmic reticulum] + 60 ADP [endoplasmic reticulum] + KLMA_50412_M9_misfolding_acc [endoplasmic reticulum]

3780. KLMA 50433 ERAD misfold sec Kar2p complex
   8 H2O[endoplasmic reticulum] + 8 ATP [endoplasmic reticulum] + KLMA_50433 [endoplasmic reticulum] => 8 H+[endoplasmic reticulum] + 8 phosphate [endoplasmic reticulum] + 8 ADP [endoplasmic reticulum] + KLMA_50433_misf [endoplasmic reticulum]

3781. KLMA 50433 cycle accumulation sec acc kar2p complex
   80 H2O[endoplasmic reticulum] + 80 ATP [endoplasmic reticulum] + KLMA_50433_misf2 [endoplasmic reticulum] => 80 H+[endoplasmic reticulum] + 80 phosphate [endoplasmic reticulum] + 80 ADP [endoplasmic reticulum] + KLMA_50433_misfolding_acc [endoplasmic reticulum]

3782. KLMA_50433_COPII_TransM_ERGL1B_sec_Sec12p_Sar1p_Sec23p_Sec24p_Bet1p_Bos1p_complex Pre budding complex forming for soluble proteins
   H2O[endoplasmic reticulum] + GTP [endoplasmic reticulum] + KLMA_50433 [endoplasmic reticulum] => H+[endoplasmic reticulum] + GDP [endoplasmic reticulum] + phosphate [endoplasmic reticulum] + KLMA_50433_COP_coated [endoplasmic reticulum]

3783. KLMA_50433_COPII_common_ERGLA_Sec12p_Sar1p_Sec23p_Sec24p_Erv29p COPII formation
   KLMA_50433_COP_coated [endoplasmic reticulum] => KLMA 50433 COP coated [cytoplasm]

3784. KLMA_50433_COPII_common_ERGLA_Ypt1p_Uso1p_bug1p_Bet3p_Bet5p_Trs20p_Trs23p_Trs31p_Trs33p COPII fusion
   H2O [cytoplasm] + GTP [cytoplasm] + KLMA 50433 COP coated [cytoplasm] => H+ [cytoplasm] + phosphate [cytoplasm] + GDP [cytoplasm] + KLMA_50433[Golgi] [Golgi]

3785. KLMA 50434 ERAD misfold sec Kar2p complex
   6 H2O[endoplasmic reticulum] + 6 ATP [endoplasmic reticulum] + KLMA_50434 [endoplasmic reticulum] => 6 H+[endoplasmic reticulum] + 6 phosphate [endoplasmic reticulum] + 6 ADP [endoplasmic reticulum] + KLMA_50434_misf [endoplasmic reticulum]

3786. KLMA 50434 cycle accumulation sec acc kar2p complex
   60 H2O[endoplasmic reticulum] + 60 ATP [endoplasmic reticulum] + KLMA_50434_misf2 [endoplasmic reticulum] => 60 H+[endoplasmic reticulum] + 60 phosphate [endoplasmic reticulum] + 60 ADP [endoplasmic reticulum] + KLMA_50434_misfolding_acc [endoplasmic reticulum]

3787. KLMA_50434_COPII_TransM_ERGL1B_sec_Sec12p_Sar1p_Sec23p_Sec24p_Bet1p_Bos1p_complex Pre budding complex forming for soluble proteins
   H2O[endoplasmic reticulum] + GTP [endoplasmic reticulum] + KLMA_50434 [endoplasmic reticulum] => H+[endoplasmic reticulum] + GDP [endoplasmic reticulum] + phosphate [endoplasmic reticulum] + KLMA_50434_COP_coated [endoplasmic reticulum]

3788. KLMA_50434_COPII_common_ERGLA_Sec12p_Sar1p_Sec23p_Sec24p_Erv29p COPII formation
   KLMA_50434_COP_coated [endoplasmic reticulum] => KLMA 50434 COP coated [cytoplasm]

3789. KLMA_50434_COPII_common_ERGLA_Ypt1p_Uso1p_bug1p_Bet3p_Bet5p_Trs20p_Trs23p_Trs31p_Trs33p COPII fusion
   H2O [cytoplasm] + GTP [cytoplasm] + KLMA 50434 COP coated [cytoplasm] => H+ [cytoplasm] + phosphate [cytoplasm] + GDP [cytoplasm] + KLMA_50434[Golgi] [Golgi]

3790. KLMA 50447 ERAD misfold sec Kar2p complex
   2 H2O[endoplasmic reticulum] + 2 ATP [endoplasmic reticulum] + KLMA_50447 [endoplasmic reticulum] => 2 H+[endoplasmic reticulum] + 2 phosphate [endoplasmic reticulum] + 2 ADP [endoplasmic reticulum] + KLMA_50447_misf [endoplasmic reticulum]

3791. KLMA 50447 cycle accumulation sec acc kar2p complex
   20 H2O[endoplasmic reticulum] + 20 ATP [endoplasmic reticulum] + KLMA_50447_misf2 [endoplasmic reticulum] => 20 H+[endoplasmic reticulum] + 20 phosphate [endoplasmic reticulum] + 20 ADP [endoplasmic reticulum] + KLMA_50447_misfolding_acc [endoplasmic reticulum]

3792. KLMA_50447_COPII_TransM_ERGL1B_sec_Sec12p_Sar1p_Sec23p_Sec24p_Bet1p_Bos1p_complex Pre budding complex forming for soluble proteins
   H2O[endoplasmic reticulum] + GTP [endoplasmic reticulum] + KLMA_50447 [endoplasmic reticulum] => H+[endoplasmic reticulum] + GDP [endoplasmic reticulum] + phosphate [endoplasmic reticulum] + KLMA_50447_COP_coated [endoplasmic reticulum]

3793. KLMA_50447_COPII_common_ERGLA_Sec12p_Sar1p_Sec23p_Sec24p_Erv29p COPII formation
   KLMA_50447_COP_coated [endoplasmic reticulum] => KLMA 50447 COP coated [cytoplasm]

3794. KLMA_50447_COPII_common_ERGLA_Ypt1p_Uso1p_bug1p_Bet3p_Bet5p_Trs20p_Trs23p_Trs31p_Trs33p COPII fusion
   H2O [cytoplasm] + GTP [cytoplasm] + KLMA 50447 COP coated [cytoplasm] => H+ [cytoplasm] + phosphate [cytoplasm] + GDP [cytoplasm] + KLMA_50447[Golgi] [Golgi]

3795. KLMA 50482 ERAD misfold sec Kar2p complex
   4 H2O[endoplasmic reticulum] + 4 ATP [endoplasmic reticulum] + KLMA_50482 [endoplasmic reticulum] => 4 H+[endoplasmic reticulum] + 4 phosphate [endoplasmic reticulum] + 4 ADP [endoplasmic reticulum] + KLMA_50482_misf [endoplasmic reticulum]

3796. KLMA 50482 cycle accumulation sec acc kar2p complex
   40 H2O[endoplasmic reticulum] + 40 ATP [endoplasmic reticulum] + KLMA_50482_misf2 [endoplasmic reticulum] => 40 H+[endoplasmic reticulum] + 40 phosphate [endoplasmic reticulum] + 40 ADP [endoplasmic reticulum] + KLMA_50482_misfolding_acc [endoplasmic reticulum]

Subsystem: Transport